Pathway: Mannose type O-glycan biosynthesis - Mycobacterium tuberculosis CDC1551
KEGG pathway mtc00515
Organism: Mycobacterium tuberculosis CDC1551 (Prokaryotes > Bacteria > Actinomycetota > Mycobacterium)
Genes are placed on KEGG's reference pathway by orthology. The organism may not use every step.
Class: Metabolism > Glycan biosynthesis and metabolism

Reactions
- Dolichyl phosphate D-mannose + [Protein]-L-serine => (Man)1 (Ser/Thr)1. Dolichyl phosphate D-mannose + [Protein]-L-serine <=> Dolichyl phosphate + G13027 (R07620, EC 2.4.1.109). Catalysed by dolichyl-phosphate-mannose-protein mannosyltransferase: MT1031.
